De Novo Triacylglycerol Biosynthesis TG(21:0/i-18:0/i-14:0) (PW143564)

Organism: Mus musculus
Category: Metabolic
Propagated by homology from PW036758

Summary:
A triglyceride (TG, triacylglycerol, TAG, or triacylglyceride) is an ester derived from glycerol and three fatty acids. Triglycerides are the main constituents of body fat in humans and other animals, as well as vegetable fat. They are also present in the blood to enable the bidirectional transference of adipose fat and blood glucose from the liver, and are a major component of human skin oils. (Wikipedia) De novo biosynthesis of triglycerides is also known as the phosphatidic acid pathway, and it is mainly associated with the liver and adipose tissue. All membrane-localized enzymes are coloured dark green in the image. First, dihydroxyacetone phosphate (or glycerone phosphate) from glycolysis is used by the cytosolic enzyme glycerol-3-phosphate dehydrogenase [NAD(+)] to synthesize sn-glycerol 3-phosphate. Second, the mitochondrial outer membrane enzyme glycerol-3-phosphate acyltransferase esterifies an acyl-group to the sn-1 position of sn-glycerol 3-phosphate to form 1-acyl-sn-glycerol 3-phosphate (lysophosphatidic acid or LPA). The next three steps are localized to the endoplasmic reticulum membrane. The enzyme 1-acyl-sn-glycerol-3-phosphate acyltransferase converts LPA into phosphatidic acid (1,2-diacyl-sn-glycerol 3-phosphate) by esterifying an acyl-group to the sn-2 position of the glycerol backbone. Next, magnesium-dependent phosphatidate phosphatase catalyzes the conversion of phosphatidic acid into diacylglycerol. Last, the enzyme diacylglycerol O-acyltransferase synthesizes triacylglycerol from diacylglycerol and a fatty acyl-CoA.

Reactions among these elements:
1. Dihydroxyacetone phosphate + NADH => Glycerol 3-phosphate + NAD; catalysed by Glycerol-3-phosphate dehydrogenase [NAD(+)], cytoplasmic (Gpd1)
2. Heneicosanoyl-CoA + Glycerol 3-phosphate => Coenzyme A + LysoPA(21:0/0:0); catalysed by Glycerol-3-phosphate acyltransferase (Gpam)
3. LysoPA(21:0/0:0) + Isooctadecanoyl-CoA => Coenzyme A + PA(21:0/i-18:0); catalysed by 1-Acyl-sn-glycerol-3-phosphate acyltransferase (Agpat2)
4. PA(21:0/i-18:0) + Water => DG(21:0/i-18:0/0:0) + Phosphate; catalysed by Phosphatidate phosphatase (Lpin1)
5. DG(21:0/i-18:0/0:0) + Isotetradecanoyl-CoA => TG(21:0/i-18:0/i-14:0) + Coenzyme A; catalysed by Diacylglycerol O-acyltransferase

Proteins:
Glycerol-3-phosphate dehydrogenase [NAD(+)], cytoplasmic (Gpd1, P13707); Glycerol-3-phosphate dehydrogenase [NAD(+)], cytoplasmic (Gpd1, Q5DTS5); Glycerol-3-phosphate acyltransferase; 1-acyl-sn-glycerol-3-phosphate acyltransferase

Genes in the diagram:
Gpam, Agpat1, Lpin1, Dgat1

Metabolites:
Coenzyme A; DG(21:0/i-18:0/0:0); Dihydroxyacetone phosphate; Glycerol 3-phosphate; Heneicosanoyl-CoA; Hydrogen Ion; Isooctadecanoyl-CoA; Isotetradecanoyl-CoA; LysoPA(21:0/0:0); NAD; NADH; PA(21:0/i-18:0); Phosphate; TG(21:0/i-18:0/i-14:0); Water